AGORA 1.03 Bifidobacterium longum longum BBMN68, a genome-scale metabolic model of Bifidobacterium longum longum BBMN68: subsystems with one or two reactions

beta-Alanine metabolism
1. Aminobutyraldehyde Dehydrogenase (ABUTD), EC 1.2.1.-, 1.2.1.19, 1.2.1.3
   4-Aminobutanal + H2O + NAD+ => 4-Aminobutanoate + 2 H+ + NADH  (cytosol)
   Genes: 890402.8.peg.906
2. 4-Aminobutyraldehyde:nad[c]+ oxidoreductase (ABUTR)
   4-Aminobutanal + H2O + NADP+ <=> 4-Aminobutanoate + 2 H+ + NADPH  (cytosol)
   Genes: 890402.8.peg.906

Fatty acid oxidation
1. Acetyl Coenzyme A Acp Transacylase (ACOATA), EC 2.3.1.-, 2.3.1.179, 2.3.1.180
   acyl carrier protein + Acetyl-CoA <=> Acetyl-ACP + CoA  (cytosol)
2. Malonyl Coenzyme A-Acp Transacylase (MCOATA), EC 2.3.1.-, 2.3.1.0, 2.3.1.39
   acyl carrier protein + Malonyl-CoA <=> CoA + Malonyl-[acyl-carrier protein]  (cytosol)

Glutathione metabolism
1. Alanyl Aminopeptidase (Cys-Gly) (AMPTASECG), EC 3.4.11.1, 3.4.11.2, 3.4.11.23
   L-cysteinylglycine + H2O => L-cysteine + Glycine  (cytosol)
   Genes: 890402.8.peg.937 or 890402.8.peg.988 or 890402.8.peg.937 or 890402.8.peg.1824

Biotin metabolism
1. biotin-[acetyl-CoA-carboxylase] ligase, irreversible (BACCLi)
   Biotinyl-5-AMP + Diphosphate => ATP + Biotin + H+  (cytosol)
   Genes: 890402.8.peg.1607
2. biotin-carboxyl-carrier-protein:carbon-dioxide ligase (ADP-forming) (BTNCLi)
   Holocarboxylase (biotin covalent bound to Lys residue of apoC) + ATP + Bicarbonate => ADP + Carboxybiotin-carboxyl-carrier protein + H+ + phosphate  (cytosol)
   Genes: (890402.8.peg.925 or 890402.8.peg.1609) and (890402.8.peg.925 or 890402.8.peg.1609) and 890402.8.peg.1607

Benzoate degradation
1. 4-carboxymuconolactone decarboxylase (CMLDC), EC 4.1.1.44
   2-Carboxy-2,5-dihydro-5-oxofuran-2-acetate + H+ => 5-Oxo-4,5-dihydrofuran-2-acetate + CO2  (cytosol)
   Genes: 890402.8.peg.857

Nucleotide sugar metabolism
1. Glucose-1-Phosphate Thymidylyltransferase (G1PTT), EC 2.7.7.24
   dTTP + D-Glucose 1-phosphate + H+ => dTDP-glucose(2-) + Diphosphate  (cytosol)
   Genes: 890402.8.peg.1542
2. DTDPglucose 4, 6-Dehydratase (TDPGDH), EC 4.2.1.46
   dTDP-glucose(2-) => dTDP-4-dehydro-6-deoxy-alpha-D-glucose(2-) + H2O  (cytosol)
   Genes: 890402.8.peg.1540

tRNA Charging
1. glutamyl-tRNA reductase (GLUTRR), EC 1.2.1.70
   L-Glutamyl-tRNA(Glu) + H+ + NADPH => L-Glutamate 1-semialdehyde + NADP+ + tRNA (Glu)  (cytosol)
2. Glutamyl-tRNA synthetase (GLUTRS), EC 6.1.1, 6.1.1.17, 6.1.1.24
   ATP + L-glutamate(1-) + tRNA (Glu) => AMP + L-Glutamyl-tRNA(Glu) + Diphosphate  (cytosol)
   Genes: 890402.8.peg.1242

Tetrahydrobiopterin metabolism
1. GTP Cyclohydrolase I (GTPCI), EC 3.5.4.16
   GTP + H2O => 7,8-dihydroneopterin 3-triphosphate(4-) + Formate + H+  (cytosol)
   Genes: 890402.8.peg.1772

Miscellaneous
1. Carboxylic Acid Dissociation (H2CO3D)
   CO2 + H2O <=> H+ + Bicarbonate  (cytosol)
   Genes: 890402.8.peg.1392

Lipoate metabolism
1. RE1944 (RE1944C), EC 2.7.7.63, 6.3.1.20
   ATP + Lipoate <=> lipoyl-AMP(1-) + Diphosphate  (cytosol)
   Genes: 890402.8.peg.1018

ROS detoxification
1. hydrogen peroxide reductase (thioredoxin) (THIORDXi), EC 1.11.1.15, 1.11.1.16
   Hydrogen peroxide + Reduced thioredoxin => 2 H2O + Oxidized thioredoxin  (cytosol)
   Genes: 890402.8.peg.1026

Others
1. Peptide-methionine thioredoxin-disulfide S-oxidoreductase (TRDOXOX)
   H2O + Peptide-L-methionine + Oxidized thioredoxin <=> Peptide-L-methionine (R)-S-oxide + Reduced thioredoxin  (cytosol)
   Genes: 890402.8.peg.1344

Sulfur metabolism
1. Thioredoxin reductase (EC 1.8.1.9) (TRDRr)
   H+ + NADPH + Oxidized thioredoxin <=> NADP+ + Reduced thioredoxin  (cytosol)
   Genes: 890402.8.peg.1423